Pathway: Taurine and hypotaurine metabolism - Acinetobacter baumannii ACICU
KEGG pathway abc00430
Organism: Acinetobacter baumannii ACICU (Prokaryotes > Bacteria > other Gammaproteobacteria > Acinetobacter)
Projected from a reference pathway through KEGG orthologs, so not all of it need apply to this organism.
Class: Metabolism > Metabolism of other amino acids

Phosphate acetyltransferase-acetate kinase pathway, acetyl-CoA => acetate (module M00579, complete in this genome):
1) Acetyl-CoA <=> Acetyl phosphate. Acetyl-CoA + Orthophosphate <=> CoA + Acetyl phosphate (R00230, EC 2.3.1.8). Catalysed by phosphate acetyltransferase: ACICU_00492.
2) Acetyl phosphate <=> Acetate. ATP + Acetate <=> ADP + Acetyl phosphate (R00315, EC 2.7.2.1). Catalysed by acetate kinase: ACICU_00493.

Further reactions:
  Taurine => 5-L-Glutamyl-taurine. (5-L-Glutamyl)-peptide + Taurine <=> Peptide + 5-L-Glutamyl-taurine (R01687, EC 2.3.2.2). Catalysed by gamma-glutamyltranspeptidase / glutathione hydrolase: ACICU_00861.
  Taurine => Aminoacetaldehyde + Sulfite. Taurine + 2-Oxoglutarate + Oxygen <=> Sulfite + Aminoacetaldehyde + Succinate + CO2 (R05320, EC 1.14.11.17). Catalysed by taurine dioxygenase: ACICU_01484.

Modules complete in this genome:
  Phosphate acetyltransferase-acetate kinase pathway, acetyl-CoA => acetate (M00579)
